blankName (saracardoso/Metabolic_Models): Histidine metabolism
Organism: Homo sapiens
15 reactions and 45 genes.

- 5-formiminotetrahydrofolate + glutamate → H+ + N-formimino-L-glutamate + THF in the cytosol. MAR04658 (EC 2.1.2.5), encoded by FTCD. PMID 10773664, 13672973, 14697341, 15272307, 7050870, 9677387. KEGG R02287; MetaNetX MNXR100281. Closed in the default model.
- 4-aminobutyrate + ATP + histidine → AMP + H+ + homocarnosine + PPi in the cytosol. Formation of homocarnosine (EC 6.3.2.11), encoded by CARNS1. PMID 448355, 487087. KEGG R01991; MetaNetX MNXR105344. Closed in the default model.
- H2O + homocarnosine → 4-aminobutyrate + histidine in the cytosol. Hydrolysis of homocarnosine (EC 3.4.13.18, 3.4.13.20), encoded by CNDP2 or CNDP1. PMID 2334521, 4026801. KEGG R01992; MetaNetX MNXR95133. Closed in the default model.
- H+ + histidine → CO2 + histamine in the cytosol. MAR04428 (EC 4.1.1.22, 4.1.1.28), encoded by DDC or HDC. PMID 11513473, 6778871. KEGG R01167; MetaNetX MNXR100581. Closed in the default model.
- histamine + SAM → H+ + N-methylhistamine + SAH in the cytosol. MAR04429 (EC 2.1.1.8), encoded by HNMT. Rhea 19302, 19301; KEGG R02155; MetaNetX MNXR104271.
- H2O + N-methylhistamine + O2 → H+ + H2O2 + methylimidazole-acetaldehyde + NH3 in the cytosol. MAR04430 (EC 1.4.3.4), encoded by AOC1 or MAOB or AOC3 or AOC2 or MAOA. KEGG R04674; MetaNetX MNXR101554, MNXR109037.
- H2O + methylimidazole-acetaldehyde + NAD+ → 2 H+ + methylimidazoleacetic acid + NADH in the cytosol. MAR04431 (EC 1.2.1.5), encoded by ALDH3B1 or ALDH3A1 or ALDH3B2 or ALDH1A3. KEGG R04996; MetaNetX MNXR101326, MNXR109276.
- H2O + histamine + O2 → H+ + H2O2 + imidazole-4-acetaldehyde + NH3 in the cytosol. MAR08783 (EC 1.4.3.6, 1.4.3.21, 1.4.3.22), encoded by AOC1 or AOC3 or AOC2. KEGG R02150; MetaNetX MNXR95850.
- H2O + imidazole-4-acetaldehyde + NAD+ → 2 H+ + imidazole-4-acetate + NADH in the cytosol. MAR08784 (EC 1.2.1.3), encoded by ALDH3A2 or ALDH2 or ALDH1B1 or ALDH9A1 or ALDH7A1. Rhea 31060, 31059; KEGG R04065; MetaNetX MNXR95745.
- histidine → H+ + NH3 + urocanate in the cytosol. MAR04437 (EC 4.3.1.3), encoded by HAL. PMID 9432011. Rhea 21233, 21232; KEGG R01168; MetaNetX MNXR100639. Closed in the default model.
- H2O + urocanate → 4-imidazolone-5-propanoate in the cytosol. MAR04712 (EC 4.2.1.49), encoded by UROC1. PMID 14702039. KEGG R02914; MetaNetX MNXR105150.
- 4-imidazolone-5-propanoate + H2O → H+ + N-formimino-L-glutamate in the cytosol. MAR04660 (EC 3.5.2.7), encoded by AMDHD1. PMID 13739526, 13914653. KEGG R02288; MetaNetX MNXR100896.
- histidine + SAM ⇌ H+ + SAH + 3-Methylhistidine in the cytosol. Formation of Methyl-Histidine (EC 2.1.1.-), no gene assigned. PMID 21962087.
- acetyl-CoA + S-[2-carboxy-1-(1H-imidazol-4-yl)ethyl]-L-cysteine → CoA + H+ + N-acetyl-S-[2-carboxy-1-(1H-imidazol-4-yl)ethyl]-L-cysteine in the cytosol. MAR05338 (EC 2.3.1.199), encoded by ELOVL5 or ELOVL1 or ELOVL4 or ELOVL3 or ELOVL7 or ELOVL6 or ELOVL2. PMID 8898873, 11669511. MetaNetX MNXR103988. Closed in the default model.
- H2O + N-acetyl-S-[2-carboxy-1-(1H-imidazol-4-yl)ethyl]-L-cysteine → acetate + S-[2-carboxy-1-(1H-imidazol-4-yl)ethyl]-L-cysteine in the cytosol. MAR05339 (EC 3.5.1.-), encoded by SIRT2 or SIRT6 or ACER3 or SIRT1 or SIRT5 or OARD1 or ACY3 or MACROD1 or NAAA or SIRT3 or NTAQ1 or NTAN1 or MACROD2 or SIRT7. PMID 11669511, 8898873. Closed in the default model.

Genes: CARNS1, CNDP2, CNDP1, DDC, HDC, HNMT, AOC1, MAOB, AOC3, AOC2, MAOA, ALDH3B1, ALDH3A1, ALDH3B2, ALDH1A3, HAL, FTCD, AMDHD1, UROC1, ELOVL5, ELOVL1, ELOVL4, ELOVL3, ELOVL7, ELOVL6, ELOVL2, SIRT2, SIRT6, ACER3, SIRT1, SIRT5, OARD1, ACY3, MACROD1, NAAA, SIRT3, NTAQ1, NTAN1, MACROD2, SIRT7, ALDH3A2, ALDH2, ALDH1B1, ALDH9A1, ALDH7A1